Thalassiosira pseudonana CCMP 1335, acclimated to 200 umol photons m-2 s-1 (jzavorskas/GCB_Diatom): Phosphoglycerolipid metabolism (part 8 of 9)
Organism: Thalassiosira pseudonana
1085 reactions and 38 genes.

reaction | equation | compartment | EC | gene rule | PMID
LPEAT_ALNA_LNA_sn2_c: 2-lysophosphatidylethanolamine O-acyl transferase (18:3(9Z,12Z,15Z)/18:2(9Z,12Z)) | (9Z,12Z)-octadecadienoyl-CoA + 1-18:3(6Z,9Z,12Z)-2-lysophosphatidylethanolamine -> CoA + Phosphatidylethanolamine(18:3(9Z,12Z,15Z)/18:2(9Z,12Z)) | cytosol | 2.3.1.23 | G_Thaps3a_1878 or G_Thaps3a_31566 | -
LPEAT_ALNA_ALNA_sn2_c: 2-lysophosphatidylethanolamine O-acyl transferase (18:3(9Z,12Z,15Z)/18:3(9Z,12Z,15Z)) | (9Z,12Z,15Z)-octadecatrienoyl-CoA + 1-18:3(6Z,9Z,12Z)-2-lysophosphatidylethanolamine -> CoA + Phosphatidylethanolamine(18:3(9Z,12Z,15Z)/18:3(9Z,12Z,15Z)) | cytosol | 2.3.1.23 | G_Thaps3a_1878 or G_Thaps3a_31566 | -
LPEAT_ALNA_GLNA_sn2_c: 2-lysophosphatidylethanolamine O-acyl transferase (18:3(9Z,12Z,15Z)/18:3(6Z,9Z,12Z)) | (6Z,9Z,12Z)-octadecatrienoyl-CoA + 1-18:3(6Z,9Z,12Z)-2-lysophosphatidylethanolamine -> CoA + Phosphatidylethanolamine(18:3(9Z,12Z,15Z)/18:3(6Z,9Z,12Z)) | cytosol | 2.3.1.23 | G_Thaps3a_1878 or G_Thaps3a_31566 | -
LPEAT_ALNA_EPA_sn2_c: 2-lysophosphatidylethanolamine O-acyl transferase (18:3(9Z,12Z,15Z)/20:5(5Z,8Z,11Z,14Z,17Z)) | (5Z,8Z,11Z,14Z,17Z)-eicosapentaenoyl-CoA + 1-18:3(6Z,9Z,12Z)-2-lysophosphatidylethanolamine -> CoA + Phosphatidylethanolamine(18:3(9Z,12Z,15Z)/20:5(5Z,8Z,11Z,14Z,17Z)) | cytosol | 2.3.1.23 | G_Thaps3a_1878 or G_Thaps3a_31566 | -
LPEAT_ALNA_DHA_sn2_c: 2-lysophosphatidylethanolamine O-acyl transferase (18:3(9Z,12Z,15Z)/22:6(4Z,7Z,10Z,13Z,16Z,19Z)) | (4Z,7Z,10Z,13Z,16Z,19Z)-docosahexaenoyl-CoA + 1-18:3(6Z,9Z,12Z)-2-lysophosphatidylethanolamine -> CoA + Phosphatidylethanolamine(18:3(9Z,12Z,15Z)/22:6(4Z,7Z,10Z,13Z,16Z,19Z)) | cytosol | 2.3.1.23 | G_Thaps3a_1878 or G_Thaps3a_31566 | -
LPEAT_ALNA_ARA_sn2_c: 2-lysophosphatidylethanolamine O-acyl transferase (18:3(9Z,12Z,15Z)/20:4(5Z,8Z,11Z,14Z)) | (5Z,8Z,11Z,14Z)-eicosatetraenoyl-CoA + 1-18:3(6Z,9Z,12Z)-2-lysophosphatidylethanolamine -> CoA + Phosphatidylethanolamine(18:3(9Z,12Z,15Z)/20:4(5Z,8Z,11Z,14Z)) | cytosol | 2.3.1.23 | G_Thaps3a_1878 or G_Thaps3a_31566 | -
LPEAT_ALNA_STA_sn2_c: 2-lysophosphatidylethanolamine O-acyl transferase (18:3(9Z,12Z,15Z)/18:4(6Z,9Z,12Z,15Z)) | (6Z,9Z,12Z,15Z)-octadecatetraenoyl-CoA + 1-18:3(6Z,9Z,12Z)-2-lysophosphatidylethanolamine -> CoA + Phosphatidylethanolamine(18:3(9Z,12Z,15Z)/18:4(6Z,9Z,12Z,15Z)) | cytosol | 2.3.1.23 | G_Thaps3a_1878 or G_Thaps3a_31566 | -
LPEAT_ALNA_BEHN_sn2_c: 2-lysophosphatidylethanolamine O-acyl transferase (18:3(9Z,12Z,15Z)/22:0) | Docosanoyl-CoA + 1-18:3(6Z,9Z,12Z)-2-lysophosphatidylethanolamine -> CoA + Phosphatidylethanolamine(18:3(9Z,12Z,15Z)/22:0) | cytosol | 2.3.1.23 | G_Thaps3a_1878 or G_Thaps3a_31566 | -
LPCAT_ALNA_MYRS_sn2_c: 2-lysophosphatidylcholine O-acyl transferase (18:3(9Z,12Z,15Z)/14:0) | Tetradecanoyl-CoA (C14:0) + 1-18:3(6Z,9Z,12Z)-2-lysophosphatidylcholine -> CoA + Phosphatidylcholine(18:3(9Z,12Z,15Z)/14:0) | cytosol | 2.3.1.23 | G_Thaps3a_1878 or G_Thaps3a_31566 | -
LPCAT_ALNA_PALM_sn2_c: 2-lysophosphatidylcholine O-acyl transferase (18:3(9Z,12Z,15Z)/16:0) | Palmitoyl-CoA (C16:0) + 1-18:3(6Z,9Z,12Z)-2-lysophosphatidylcholine -> CoA + Phosphatidylcholine(18:3(9Z,12Z,15Z)/16:0) | cytosol | 2.3.1.23 | G_Thaps3a_1878 or G_Thaps3a_31566 | -
LPCAT_ALNA_HDE_sn2_c: 2-lysophosphatidylcholine O-acyl transferase (18:3(9Z,12Z,15Z)/16:1(9Z)) | (9Z)-hexadecenoyl-CoA + 1-18:3(6Z,9Z,12Z)-2-lysophosphatidylcholine -> CoA + Phosphatidylcholine(18:3(9Z,12Z,15Z)/16:1(9Z,12Z)) | cytosol | 2.3.1.23 | G_Thaps3a_1878 or G_Thaps3a_31566 | -
LPCAT_ALNA_STC_sn2_c: 2-lysophosphatidylcholine O-acyl transferase (18:3(9Z,12Z,15Z)/18:0) | Octadecanoyl-CoA + 1-18:3(6Z,9Z,12Z)-2-lysophosphatidylcholine -> CoA + Phosphatidylcholine(18:3(9Z,12Z,15Z)/18:0) | cytosol | 2.3.1.23 | G_Thaps3a_1878 or G_Thaps3a_31566 | -
LPCAT_ALNA_OLE_sn2_c: 2-lysophosphatidylcholine O-acyl transferase (18:3(9Z,12Z,15Z)/18:1(9Z)) | (9Z)-octadecenoyl-CoA + 1-18:3(6Z,9Z,12Z)-2-lysophosphatidylcholine -> CoA + Phosphatidylcholine(18:3(9Z,12Z,15Z)/18:1(9Z)) | cytosol | 2.3.1.23 | G_Thaps3a_1878 or G_Thaps3a_31566 | -
LPCAT_ALNA_LNA_sn2_c: 2-lysophosphatidylcholine O-acyl transferase (18:3(9Z,12Z,15Z)/18:2(9Z,12Z)) | (9Z,12Z)-octadecadienoyl-CoA + 1-18:3(6Z,9Z,12Z)-2-lysophosphatidylcholine -> CoA + Phosphatidylcholine(18:3(9Z,12Z,15Z)/18:2(9Z,12Z)) | cytosol | 2.3.1.23 | G_Thaps3a_1878 or G_Thaps3a_31566 | -
LPCAT_ALNA_ALNA_sn2_c: 2-lysophosphatidylcholine O-acyl transferase (18:3(9Z,12Z,15Z)/18:3(9Z,12Z,15Z)) | (9Z,12Z,15Z)-octadecatrienoyl-CoA + 1-18:3(6Z,9Z,12Z)-2-lysophosphatidylcholine -> CoA + Phosphatidylcholine(18:3(9Z,12Z,15Z)/18:3(9Z,12Z,15Z)) | cytosol | 2.3.1.23 | G_Thaps3a_1878 or G_Thaps3a_31566 | -
LPCAT_ALNA_GLNA_sn2_c: 2-lysophosphatidylcholine O-acyl transferase (18:3(9Z,12Z,15Z)/18:3(6Z,9Z,12Z)) | (6Z,9Z,12Z)-octadecatrienoyl-CoA + 1-18:3(6Z,9Z,12Z)-2-lysophosphatidylcholine -> CoA + Phosphatidylcholine(18:3(9Z,12Z,15Z)/18:3(6Z,9Z,12Z)) | cytosol | 2.3.1.23 | G_Thaps3a_1878 or G_Thaps3a_31566 | -
LPCAT_ALNA_EPA_sn2_c: 2-lysophosphatidylcholine O-acyl transferase (18:3(9Z,12Z,15Z)/20:5(5Z,8Z,11Z,14Z,17Z)) | (5Z,8Z,11Z,14Z,17Z)-eicosapentaenoyl-CoA + 1-18:3(6Z,9Z,12Z)-2-lysophosphatidylcholine -> CoA + Phosphatidylcholine(18:3(9Z,12Z,15Z)/20:5(5Z,8Z,11Z,14Z,17Z)) | cytosol | 2.3.1.23 | G_Thaps3a_1878 or G_Thaps3a_31566 | -
LPCAT_ALNA_DHA_sn2_c: 2-lysophosphatidylcholine O-acyl transferase (18:3(9Z,12Z,15Z)/22:6(4Z,7Z,10Z,13Z,16Z,19Z)) | (4Z,7Z,10Z,13Z,16Z,19Z)-docosahexaenoyl-CoA + 1-18:3(6Z,9Z,12Z)-2-lysophosphatidylcholine -> CoA + Phosphatidylcholine(18:3(9Z,12Z,15Z)/22:6(4Z,7Z,10Z,13Z,16Z,19Z)) | cytosol | 2.3.1.23 | G_Thaps3a_1878 or G_Thaps3a_31566 | -
LPCAT_ALNA_ARA_sn2_c: 2-lysophosphatidylcholine O-acyl transferase (18:3(9Z,12Z,15Z)/20:4(5Z,8Z,11Z,14Z)) | (5Z,8Z,11Z,14Z)-eicosatetraenoyl-CoA + 1-18:3(6Z,9Z,12Z)-2-lysophosphatidylcholine -> CoA + Phosphatidylcholine(18:3(9Z,12Z,15Z)/20:4(5Z,8Z,11Z,14Z)) | cytosol | 2.3.1.23 | G_Thaps3a_1878 or G_Thaps3a_31566 | -
LPCAT_ALNA_STA_sn2_c: 2-lysophosphatidylcholine O-acyl transferase (18:3(9Z,12Z,15Z)/18:4(6Z,9Z,12Z,15Z)) | (6Z,9Z,12Z,15Z)-octadecatetraenoyl-CoA + 1-18:3(6Z,9Z,12Z)-2-lysophosphatidylcholine -> CoA + Phosphatidylcholine(18:3(9Z,12Z,15Z)/18:4(6Z,9Z,12Z,15Z)) | cytosol | 2.3.1.23 | G_Thaps3a_1878 or G_Thaps3a_31566 | -
LPCAT_ALNA_BEHN_sn2_c: 2-lysophosphatidylcholine O-acyl transferase (18:3(9Z,12Z,15Z)/22:0) | Docosanoyl-CoA + 1-18:3(6Z,9Z,12Z)-2-lysophosphatidylcholine -> CoA + Phosphatidylcholine(18:3(9Z,12Z,15Z)/22:0) | cytosol | 2.3.1.23 | G_Thaps3a_1878 or G_Thaps3a_31566 | -
DAGK_ALNA_MYRS_c: Diacylglycerol kinase(18:3(9Z,12Z,15Z)/14:0) | ATP + 1,2-Diacyl-sn-glycerol(18:3(9Z,12Z,15Z)/14:0) -> H+ + ADP + 1-(9Z,12Z,15Z-octadecatrienoyl)-2-tetradecanoyl-glycero-3-phosphate | cytosol | 2.7.1.107 | G_Thaps3a_23268 or G_Thaps3a_1113 | -
DAGK_ALNA_PALM_c: Diacylglycerol kinase(18:3(9Z,12Z,15Z)/16:0) | ATP + 1,2-Diacyl-sn-glycerol(18:3(9Z,12Z,15Z)/16:0) -> H+ + ADP + 1-(9Z,12Z,15Z-octadecatrienoyl)-2-hexadecanoyl-glycero-3-phosphate | cytosol | 2.7.1.107 | G_Thaps3a_23268 or G_Thaps3a_1113 | -
DAGK_ALNA_HDE_c: Diacylglycerol kinase(18:3(9Z,12Z,15Z)/16:1(9Z)) | ATP + 1,2-Diacyl-sn-glycerol(18:3(9Z,12Z,15Z)/16:1(9Z)) -> H+ + ADP + 1-(9Z,12Z,15Z-octadecatrienoyl)-2-9-hexadecenoyl-sn-glycerol-3-phosphate | cytosol | 2.7.1.107 | G_Thaps3a_23268 or G_Thaps3a_1113 | -
DAGK_ALNA_STC_c: Diacylglycerol kinase(18:3(9Z,12Z,15Z)/18:0) | ATP + 1,2-Diacyl-sn-glycerol(18:3(9Z,12Z,15Z)/18:0) -> H+ + ADP + 1-(9Z,12Z,15Z-octadecatrienoyl)-2-octadecanoyl-glycero-3-phosphate | cytosol | 2.7.1.107 | G_Thaps3a_23268 or G_Thaps3a_1113 | -
DAGK_ALNA_OLE_c: Diacylglycerol kinase(18:3(9Z,12Z,15Z)/18:1(9Z)) | ATP + 1,2-Diacyl-sn-glycerol(18:3(9Z,12Z,15Z)/18:1(9Z)) -> H+ + ADP + 1-(9Z,12Z,15Z-octadecatrienoyl)-2-(9Z-octadecenoyl)-sn-glycero-3-phosphate | cytosol | 2.7.1.107 | G_Thaps3a_23268 or G_Thaps3a_1113 | -
DAGK_ALNA_EPA_c: Diacylglycerol kinase(18:3(9Z,12Z,15Z)/20:5(5Z,8Z,11Z,14Z,17Z)) | ATP + 1,2-Diacyl-sn-glycerol(18:3(9Z,12Z,15Z)/20:5(5Z,8Z,11Z,14Z,17Z)) -> H+ + ADP + 1-(9Z,12Z,15Z-octadecatrienoyl)-2-(5Z,8Z,11Z,14Z,17Z-eicosapentaenoyl)-glycero-3-phosphate | cytosol | 2.7.1.107 | G_Thaps3a_23268 or G_Thaps3a_1113 | -
DAGK_ALNA_DHA_c: Diacylglycerol kinase(18:3(9Z,12Z,15Z)/22:6(4Z,7Z,10Z,13Z,16Z,19Z)) | ATP + 1,2-Diacyl-sn-glycerol(18:3(9Z,12Z,15Z)/22:6(4Z,7Z,10Z,13Z,16Z,19Z)) -> H+ + ADP + 1-(9Z,12Z,15Z-octadecatrienoyl)-2-(4Z,7Z,10Z,13Z,16Z,19Z-docosahexaenoyl)-glycero-3-phosphate | cytosol | 2.7.1.107 | G_Thaps3a_23268 or G_Thaps3a_1113 | -
DAGK_ALNA_GLNA_c: Diacylglycerol kinase(18:3(9Z,12Z,15Z)/18:3(6Z,9Z,12Z)) | ATP + 1,2-Diacyl-sn-glycerol(18:3(9Z,12Z,15Z)/18:3(6Z,9Z,12Z)) -> H+ + ADP + 1-(9Z,12Z,15Z-octadecatrienoyl)-2-(6Z,9Z,12Z-octadecatrienoyl)-glycero-3-phosphate | cytosol | 2.7.1.107 | G_Thaps3a_23268 or G_Thaps3a_1113 | -
DAGK_ALNA_ALNA_c: Diacylglycerol kinase(18:3(9Z,12Z,15Z)/18:3(9Z,12Z,15Z)) | ATP + 1,2-Diacyl-sn-glycerol(18:3(9Z,12Z,15Z)/18:3(9Z,12Z,15Z)) -> H+ + ADP + 1-(9Z,12Z,15Z-octadecatrienoyl)-2-(9Z,12Z.15Z-octadecatrienoyl)-glycero-3-phosphate | cytosol | 2.7.1.107 | G_Thaps3a_23268 or G_Thaps3a_1113 | -
LPEAT_GLNA_MYRS_sn2_c: 2-lysophosphatidylethanolamine O-acyl transferase (18:3(6Z,9Z,12Z)/14:0) | Tetradecanoyl-CoA (C14:0) + 1-18:3(9Z,12Z,15Z)-2-lysophosphatidylethanolamine -> CoA + Phosphatidylethanolamine(18:3(6Z,9Z,12Z)/14:0) | cytosol | 2.3.1.23 | G_Thaps3a_1878 or G_Thaps3a_31566 | -
LPEAT_GLNA_PALM_sn2_c: 2-lysophosphatidylethanolamine O-acyl transferase (18:3(6Z,9Z,12Z)/16:0) | Palmitoyl-CoA (C16:0) + 1-18:3(9Z,12Z,15Z)-2-lysophosphatidylethanolamine -> CoA + Phosphatidylethanolamine(18:3(6Z,9Z,12Z)/16:0) | cytosol | 2.3.1.23 | G_Thaps3a_1878 or G_Thaps3a_31566 | -
LPEAT_GLNA_HDE_sn2_c: 2-lysophosphatidylethanolamine O-acyl transferase (18:3(6Z,9Z,12Z)/16:1(9Z)) | (9Z)-hexadecenoyl-CoA + 1-18:3(9Z,12Z,15Z)-2-lysophosphatidylethanolamine -> CoA + Phosphatidylethanolamine(18:3(6Z,9Z,12Z)/16:1(9Z)) | cytosol | 2.3.1.23 | G_Thaps3a_1878 or G_Thaps3a_31566 | -
LPEAT_GLNA_STC_sn2_c: 2-lysophosphatidylethanolamine O-acyl transferase (18:3(6Z,9Z,12Z)/18:0) | Octadecanoyl-CoA + 1-18:3(9Z,12Z,15Z)-2-lysophosphatidylethanolamine -> CoA + Phosphatidylethanolamine(18:3(6Z,9Z,12Z)/18:0) | cytosol | 2.3.1.23 | G_Thaps3a_1878 or G_Thaps3a_31566 | -
LPEAT_GLNA_OLE_sn2_c: 2-lysophosphatidylethanolamine O-acyl transferase (18:3(6Z,9Z,12Z)/18:1(9Z)) | (9Z)-octadecenoyl-CoA + 1-18:3(9Z,12Z,15Z)-2-lysophosphatidylethanolamine -> CoA + Phosphatidylethanolamine(18:3(6Z,9Z,12Z)/18:1(9Z)) | cytosol | 2.3.1.23 | G_Thaps3a_1878 or G_Thaps3a_31566 | -
LPEAT_GLNA_LNA_sn2_c: 2-lysophosphatidylethanolamine O-acyl transferase (18:3(6Z,9Z,12Z)/18:2(9Z,12Z)) | (9Z,12Z)-octadecadienoyl-CoA + 1-18:3(9Z,12Z,15Z)-2-lysophosphatidylethanolamine -> CoA + Phosphatidylethanolamine(18:3(6Z,9Z,12Z)/18:2(9Z,12Z)) | cytosol | 2.3.1.23 | G_Thaps3a_1878 or G_Thaps3a_31566 | -
LPEAT_GLNA_ALNA_sn2_c: 2-lysophosphatidylethanolamine O-acyl transferase (18:3(6Z,9Z,12Z)/18:3(9Z,12Z,15Z)) | (9Z,12Z,15Z)-octadecatrienoyl-CoA + 1-18:3(9Z,12Z,15Z)-2-lysophosphatidylethanolamine -> CoA + Phosphatidylethanolamine(18:3(6Z,9Z,12Z)/18:3(9Z,12Z,15Z)) | cytosol | 2.3.1.23 | G_Thaps3a_1878 or G_Thaps3a_31566 | -
LPEAT_GLNA_GLNA_sn2_c: 2-lysophosphatidylethanolamine O-acyl transferase (18:3(6Z,9Z,12Z)/18:3(6Z,9Z,12Z)) | (6Z,9Z,12Z)-octadecatrienoyl-CoA + 1-18:3(9Z,12Z,15Z)-2-lysophosphatidylethanolamine -> CoA + Phosphatidylethanolamine(18:3(6Z,9Z,12Z)/18:3(6Z,9Z,12Z)) | cytosol | 2.3.1.23 | G_Thaps3a_1878 or G_Thaps3a_31566 | -
LPEAT_GLNA_EPA_sn2_c: 2-lysophosphatidylethanolamine O-acyl transferase (18:3(6Z,9Z,12Z)/20:5(5Z,8Z,11Z,14Z,17Z)) | (5Z,8Z,11Z,14Z,17Z)-eicosapentaenoyl-CoA + 1-18:3(9Z,12Z,15Z)-2-lysophosphatidylethanolamine -> CoA + Phosphatidylethanolamine(18:3(6Z,9Z,12Z)/20:5(5Z,8Z,11Z,14Z,17Z)) | cytosol | 2.3.1.23 | G_Thaps3a_1878 or G_Thaps3a_31566 | -
LPEAT_GLNA_DHA_sn2_c: 2-lysophosphatidylethanolamine O-acyl transferase (18:3(6Z,9Z,12Z)/22:6(4Z,7Z,10Z,13Z,16Z,19Z)) | (4Z,7Z,10Z,13Z,16Z,19Z)-docosahexaenoyl-CoA + 1-18:3(9Z,12Z,15Z)-2-lysophosphatidylethanolamine -> CoA + Phosphatidylethanolamine(18:3(6Z,9Z,12Z)/22:6(4Z,7Z,10Z,13Z,16Z,19Z)) | cytosol | 2.3.1.23 | G_Thaps3a_1878 or G_Thaps3a_31566 | -
LPEAT_GLNA_ARA_sn2_c: 2-lysophosphatidylethanolamine O-acyl transferase (18:3(6Z,9Z,12Z)/20:4(5Z,8Z,11Z,14Z)) | (5Z,8Z,11Z,14Z)-eicosatetraenoyl-CoA + 1-18:3(9Z,12Z,15Z)-2-lysophosphatidylethanolamine -> CoA + Phosphatidylethanolamine(18:3(6Z,9Z,12Z)/20:4(5Z,8Z,11Z,14Z)) | cytosol | 2.3.1.23 | G_Thaps3a_1878 or G_Thaps3a_31566 | -
LPEAT_GLNA_STA_sn2_c: 2-lysophosphatidylethanolamine O-acyl transferase (18:3(6Z,9Z,12Z)/18:4(6Z,9Z,12Z,15Z)) | (6Z,9Z,12Z,15Z)-octadecatetraenoyl-CoA + 1-18:3(9Z,12Z,15Z)-2-lysophosphatidylethanolamine -> CoA + Phosphatidylethanolamine(18:3(6Z,9Z,12Z)/18:4(6Z,9Z,12Z,15Z)) | cytosol | 2.3.1.23 | G_Thaps3a_1878 or G_Thaps3a_31566 | -
LPEAT_GLNA_BEHN_sn2_c: 2-lysophosphatidylethanolamine O-acyl transferase (18:3(6Z,9Z,12Z)/22:0) | Docosanoyl-CoA + 1-18:3(9Z,12Z,15Z)-2-lysophosphatidylethanolamine -> CoA + Phosphatidylethanolamine(18:3(6Z,9Z,12Z)/22:0) | cytosol | 2.3.1.23 | G_Thaps3a_1878 or G_Thaps3a_31566 | -
LPCAT_GLNA_MYRS_sn2_c: 2-lysophosphatidylcholine O-acyl transferase (18:3(6Z,9Z,12Z)/14:0) | Tetradecanoyl-CoA (C14:0) + 1-18:3(9Z,12Z,15Z)-2-lysophosphatidylcholine -> CoA + Phosphatidylcholine(18:3(6Z,9Z,12Z))/14:0) | cytosol | 2.3.1.23 | G_Thaps3a_1878 or G_Thaps3a_31566 | -
LPCAT_GLNA_PALM_sn2_c: 2-lysophosphatidylcholine O-acyl transferase (18:3(6Z,9Z,12Z)/16:0) | Palmitoyl-CoA (C16:0) + 1-18:3(9Z,12Z,15Z)-2-lysophosphatidylcholine -> CoA + Phosphatidylcholine(18:3(6Z,9Z,12Z))/16:0) | cytosol | 2.3.1.23 | G_Thaps3a_1878 or G_Thaps3a_31566 | -
LPCAT_GLNA_HDE_sn2_c: 2-lysophosphatidylcholine O-acyl transferase (18:3(6Z,9Z,12Z)/16:1(9Z)) | (9Z)-hexadecenoyl-CoA + 1-18:3(9Z,12Z,15Z)-2-lysophosphatidylcholine -> CoA + Phosphatidylcholine(18:3(6Z,9Z,12Z))/16:1(9Z,12Z)) | cytosol | 2.3.1.23 | G_Thaps3a_1878 or G_Thaps3a_31566 | -
LPCAT_GLNA_STC_sn2_c: 2-lysophosphatidylcholine O-acyl transferase (18:3(6Z,9Z,12Z)/18:0) | Octadecanoyl-CoA + 1-18:3(9Z,12Z,15Z)-2-lysophosphatidylcholine -> CoA + Phosphatidylcholine(18:3(6Z,9Z,12Z))/18:0) | cytosol | 2.3.1.23 | G_Thaps3a_1878 or G_Thaps3a_31566 | -
LPCAT_GLNA_OLE_sn2_c: 2-lysophosphatidylcholine O-acyl transferase (18:3(6Z,9Z,12Z)/18:1(9Z)) | (9Z)-octadecenoyl-CoA + 1-18:3(9Z,12Z,15Z)-2-lysophosphatidylcholine -> CoA + Phosphatidylcholine(18:3(6Z,9Z,12Z))/18:1(9Z)) | cytosol | 2.3.1.23 | G_Thaps3a_1878 or G_Thaps3a_31566 | -
LPCAT_GLNA_LNA_sn2_c: 2-lysophosphatidylcholine O-acyl transferase (18:3(6Z,9Z,12Z)/18:2(9Z,12Z)) | (9Z,12Z)-octadecadienoyl-CoA + 1-18:3(9Z,12Z,15Z)-2-lysophosphatidylcholine -> CoA + Phosphatidylcholine(18:3(6Z,9Z,12Z))/18:2(9Z,12Z)) | cytosol | 2.3.1.23 | G_Thaps3a_1878 or G_Thaps3a_31566 | -
LPCAT_GLNA_ALNA_sn2_c: 2-lysophosphatidylcholine O-acyl transferase (18:3(6Z,9Z,12Z)/18:3(9Z,12Z,15Z)) | (9Z,12Z,15Z)-octadecatrienoyl-CoA + 1-18:3(9Z,12Z,15Z)-2-lysophosphatidylcholine -> CoA + Phosphatidylcholine(18:3(6Z,9Z,12Z))/18:3(9Z,12Z,15Z)) | cytosol | 2.3.1.23 | G_Thaps3a_1878 or G_Thaps3a_31566 | -
LPCAT_GLNA_GLNA_sn2_c: 2-lysophosphatidylcholine O-acyl transferase (18:3(6Z,9Z,12Z)/18:3(6Z,9Z,12Z)) | (6Z,9Z,12Z)-octadecatrienoyl-CoA + 1-18:3(9Z,12Z,15Z)-2-lysophosphatidylcholine -> CoA + Phosphatidylcholine(18:3(6Z,9Z,12Z))/18:3(6Z,9Z,12Z)) | cytosol | 2.3.1.23 | G_Thaps3a_1878 or G_Thaps3a_31566 | -
LPCAT_GLNA_EPA_sn2_c: 2-lysophosphatidylcholine O-acyl transferase (18:3(6Z,9Z,12Z)/20:5(5Z,8Z,11Z,14Z,17Z)) | (5Z,8Z,11Z,14Z,17Z)-eicosapentaenoyl-CoA + 1-18:3(9Z,12Z,15Z)-2-lysophosphatidylcholine -> CoA + Phosphatidylcholine(18:3(6Z,9Z,12Z))/20:5(5Z,8Z,11Z,14Z,17Z)) | cytosol | 2.3.1.23 | G_Thaps3a_1878 or G_Thaps3a_31566 | -
LPCAT_GLNA_DHA_sn2_c: 2-lysophosphatidylcholine O-acyl transferase (18:3(6Z,9Z,12Z)/22:6(4Z,7Z,10Z,13Z,16Z,19Z)) | (4Z,7Z,10Z,13Z,16Z,19Z)-docosahexaenoyl-CoA + 1-18:3(9Z,12Z,15Z)-2-lysophosphatidylcholine -> CoA + Phosphatidylcholine(18:3(6Z,9Z,12Z))/22:6(4Z,7Z,10Z,13Z,16Z,19Z)) | cytosol | 2.3.1.23 | G_Thaps3a_1878 or G_Thaps3a_31566 | -
LPCAT_GLNA_ARA_sn2_c: 2-lysophosphatidylcholine O-acyl transferase (18:3(6Z,9Z,12Z)/20:4(5Z,8Z,11Z,14Z)) | (5Z,8Z,11Z,14Z)-eicosatetraenoyl-CoA + 1-18:3(9Z,12Z,15Z)-2-lysophosphatidylcholine -> CoA + Phosphatidylcholine(18:3(6Z,9Z,12Z))/20:4(5Z,8Z,11Z,14Z)) | cytosol | 2.3.1.23 | G_Thaps3a_1878 or G_Thaps3a_31566 | -
LPCAT_GLNA_STA_sn2_c: 2-lysophosphatidylcholine O-acyl transferase (18:3(6Z,9Z,12Z)/18:4(6Z,9Z,12Z,15Z)) | (6Z,9Z,12Z,15Z)-octadecatetraenoyl-CoA + 1-18:3(9Z,12Z,15Z)-2-lysophosphatidylcholine -> CoA + Phosphatidylcholine(18:3(6Z,9Z,12Z))/18:4(6Z,9Z,12Z,15Z)) | cytosol | 2.3.1.23 | G_Thaps3a_1878 or G_Thaps3a_31566 | -
LPCAT_GLNA_BEHN_sn2_c: 2-lysophosphatidylcholine O-acyl transferase (18:3(6Z,9Z,12Z)/22:0) | Docosanoyl-CoA + 1-18:3(9Z,12Z,15Z)-2-lysophosphatidylcholine -> CoA + Phosphatidylcholine(18:3(6Z,9Z,12Z)/22:0) | cytosol | 2.3.1.23 | G_Thaps3a_1878 or G_Thaps3a_31566 | -
DAGK_GLNA_ALNA_c: Diacylglycerol kinase(18:3(6Z,9Z,12Z)/18:3(9Z,12Z,15Z)) | ATP + 1,2-Diacyl-sn-glycerol(18:3(6Z,9Z,12Z)/18:3(9Z,12Z,15Z)) -> H+ + ADP + 1-(6Z,9Z,12Z-octadecatrienoyl)-2-(9Z,12Z.15Z-octadecatrienoyl)-glycero-3-phosphate | cytosol | 2.7.1.107 | G_Thaps3a_23268 or G_Thaps3a_1113 | -
PAPA_MYRS_LNA_c: Phosphatidate phosphatase(14:0/18:2(9Z,12Z)) | H2O + 1-tetradecanoyl-2-9,12-octadecadienoyl-sn-glycerol-3-phosphate -> Phosphate + 1,2-Diacyl-sn-glycerol(14:0/18:2(9Z,12Z)) | cytosol | 3.1.3.4 | G_Thaps3a_2119 or G_Thaps3a_261451 | -
DAGK_MYRS_LNA_c: Diacylglycerol kinase(14:0/18:2(9Z,12Z)) | ATP + 1,2-Diacyl-sn-glycerol(14:0/18:2(9Z,12Z)) -> H+ + ADP + 1-tetradecanoyl-2-9,12-octadecadienoyl-sn-glycerol-3-phosphate | cytosol | 2.7.1.107 | G_Thaps3a_23268 or G_Thaps3a_1113 | -
PAPA_PALM_LNA_c: Phosphatidate phosphatase(16:0/18:2(9Z,12Z)) | H2O + 1-hexadecanoyl-2-9,12-octadecadienoyl-sn-glycerol-3-phosphate -> Phosphate + 1,2-Diacyl-sn-glycerol(16:0/18:2(9Z,12Z)) | cytosol | 3.1.3.4 | G_Thaps3a_2119 or G_Thaps3a_261451 | -
DAGK_PALM_LNA_c: Diacylglycerol kinase(16:0/18:2(9Z,12Z)) | ATP + 1,2-Diacyl-sn-glycerol(16:0/18:2(9Z,12Z)) -> H+ + ADP + 1-hexadecanoyl-2-9,12-octadecadienoyl-sn-glycerol-3-phosphate | cytosol | 2.7.1.107 | G_Thaps3a_23268 or G_Thaps3a_1113 | -
CDPDAGS_PALM_LNA_c: CDP-diacylglycerol synthase(16:0/18:2(9Z,12Z)) | H+ + CTP + 1-hexadecanoyl-2-9,12-octadecadienoyl-sn-glycerol-3-phosphate -> Diphosphate + CDP-1,2-diacyl-sn-glycerol(16:0/18:2(9Z,12Z)) | cytosol | 2.7.7.41 | G_Thaps3a_25661 | -
CDIPT_PALM_LNA_c: CDP-diacylglycerol: myo-inositol 3-phosphatidyl transferase (16:0/18:2(9Z,12Z)) | myo-Inositol + CDP-1,2-diacyl-sn-glycerol(16:0/18:2(9Z,12Z)) -> H+ + CMP + phosphatidylinositol(16:0/18:2(9Z,12Z)) | cytosol | 2.7.8.11 | G_Thaps3a_255561 or G_Thaps3a_258570 | -
PAPA_HDE_LNA_c: Phosphatidate phosphatase(16:1(9Z)/18:2(9Z,12Z)) | H2O + 1-9-hexadecenoyl-2-9,12-octadecadienoyl-sn-glycerol-3-phosphate -> Phosphate + 1,2-Diacyl-sn-glycerol(16:1(9Z)/18:2(9Z,12Z)) | cytosol | 3.1.3.4 | G_Thaps3a_2119 or G_Thaps3a_261451 | -
DAGK_HDE_LNA_c: Diacylglycerol kinase(16:1(9Z)/18:2(9Z,12Z)) | ATP + 1,2-Diacyl-sn-glycerol(16:1(9Z)/18:2(9Z,12Z)) -> H+ + ADP + 1-9-hexadecenoyl-2-9,12-octadecadienoyl-sn-glycerol-3-phosphate | cytosol | 2.7.1.107 | G_Thaps3a_23268 or G_Thaps3a_1113 | -
CDPDAGS_HDE_LNA_c: CDP-diacylglycerol synthase(16:1(9Z)/18:2(9Z,12Z)) | H+ + CTP + 1-9-hexadecenoyl-2-9,12-octadecadienoyl-sn-glycerol-3-phosphate -> Diphosphate + CDP-1,2-diacyl-sn-glycerol(16:1(9Z)/18:2(9Z,12Z)) | cytosol | 2.7.7.41 | G_Thaps3a_25661 | -
CDIPT_HDE_LNA_c: CDP-diacylglycerol: myo-inositol 3-phosphatidyl transferase (16:1(9Z)/18:2(9Z,12Z)) | myo-Inositol + CDP-1,2-diacyl-sn-glycerol(16:1(9Z)/18:2(9Z,12Z)) -> H+ + CMP + phosphatidylinositol(16:1(9Z)/18:2(9Z,12Z)) | cytosol | 2.7.8.11 | G_Thaps3a_255561 or G_Thaps3a_258570 | -
PAPA_STC_LNA_c: Phosphatidate phosphatase(18:0/18:2(9Z,12Z)) | H2O + 1-octadecanoyl-2-9,12-octadecadienoyl-sn-glycerol-3-phosphate -> Phosphate + 1,2-Diacyl-sn-glycerol(18:0/18:2(9Z,12Z)) | cytosol | 3.1.3.4 | G_Thaps3a_2119 or G_Thaps3a_261451 | -
DAGK_STC_LNA_c: Diacylglycerol kinase(18:0/18:2(9Z,12Z)) | ATP + 1,2-Diacyl-sn-glycerol(18:0/18:2(9Z,12Z)) -> H+ + ADP + 1-octadecanoyl-2-9,12-octadecadienoyl-sn-glycerol-3-phosphate | cytosol | 2.7.1.107 | G_Thaps3a_23268 or G_Thaps3a_1113 | -
PAPA_LNA_MYRS_c: Phosphatidate phosphatase(18:2(9Z,12Z)/14:0) | H2O + 1-9,12-octadecadienoyl-2-tetradecanoyl-sn-glycerol-3-phosphate -> Phosphate + 1,2-Diacyl-sn-glycerol(18:2(9Z,12Z)/14:0) | cytosol | 3.1.3.4 | G_Thaps3a_2119 or G_Thaps3a_261451 | -
DAGK_LNA_MYRS_c: Diacylglycerol kinase(18:2(9Z,12Z)/14:0) | ATP + 1,2-Diacyl-sn-glycerol(18:2(9Z,12Z)/14:0) -> H+ + ADP + 1-9,12-octadecadienoyl-2-tetradecanoyl-sn-glycerol-3-phosphate | cytosol | 2.7.1.107 | G_Thaps3a_23268 or G_Thaps3a_1113 | -
PAPA_LNA_HDE_c: Phosphatidate phosphatase(18:2(9Z,12Z)/16:1(9Z)) | H2O + 1-9,12-octadecadienoyl-2-9-hexadecenoyl-sn-glycerol-3-phosphate -> Phosphate + 1,2-Diacyl-sn-glycerol(18:2(9Z,12Z)/16:1(9Z)) | cytosol | 3.1.3.4 | G_Thaps3a_2119 or G_Thaps3a_261451 | -
DAGK_LNA_HDE_c: Diacylglycerol kinase(18:2(9Z,12Z)/16:1(9Z)) | ATP + 1,2-Diacyl-sn-glycerol(18:2(9Z,12Z)/16:1(9Z)) -> H+ + ADP + 1-9,12-octadecadienoyl-2-9-hexadecenoyl-sn-glycerol-3-phosphate | cytosol | 2.7.1.107 | G_Thaps3a_23268 or G_Thaps3a_1113 | -
CDPDAGS_LNA_HDE_c: CDP-diacylglycerol synthase(18:2(9Z,12Z)/16:1(9Z)) | H+ + CTP + 1-9,12-octadecadienoyl-2-9-hexadecenoyl-sn-glycerol-3-phosphate -> Diphosphate + CDP-1,2-diacyl-sn-glycerol(18:2(9Z,12Z)/16:1(9Z)) | cytosol | 2.7.7.41 | G_Thaps3a_25661 | -
CDIPT_LNA_HDE_c: CDP-diacylglycerol: myo-inositol 3-phosphatidyl transferase (18:2(9Z,12Z)/16:1(9Z)) | myo-Inositol + CDP-1,2-diacyl-sn-glycerol(18:2(9Z,12Z)/16:1(9Z)) -> H+ + CMP + phosphatidylinositol(18:2(9Z,12Z)/16:1(9Z)) | cytosol | 2.7.8.11 | G_Thaps3a_255561 or G_Thaps3a_258570 | -
PAPA_LNA_STC_c: Phosphatidate phosphatase(18:2(9Z,12Z)/18:0) | H2O + 1-9,12-octadecadienoyl-2-octadecanoyl-sn-glycerol-3-phosphate -> Phosphate + 1,2-Diacyl-sn-glycerol(18:2(9Z,12Z)/18:0) | cytosol | 3.1.3.4 | G_Thaps3a_2119 or G_Thaps3a_261451 | -
DAGK_LNA_STC_c: Diacylglycerol kinase(18:2(9Z,12Z)/18:0) | ATP + 1,2-Diacyl-sn-glycerol(18:2(9Z,12Z)/18:0) -> H+ + ADP + 1-9,12-octadecadienoyl-2-octadecanoyl-sn-glycerol-3-phosphate | cytosol | 2.7.1.107 | G_Thaps3a_23268 or G_Thaps3a_1113 | -
PAPA_LNA_OLE_c: Phosphatidate phosphatase(18:2(9Z,12Z)/18:1(9Z)) | H2O + 1-9,12-octadecadienoyl-2-9-octadecenoyl-sn-glycerol-3-phosphate -> Phosphate + 1,2-Diacyl-sn-glycerol(18:2(9Z,12Z)/18:1(9Z)) | cytosol | 3.1.3.4 | G_Thaps3a_2119 or G_Thaps3a_261451 | -
DAGK_LNA_OLE_c: Diacylglycerol kinase(18:2(9Z,12Z)/18:1(9Z)) | ATP + 1,2-Diacyl-sn-glycerol(18:2(9Z,12Z)/18:1(9Z)) -> H+ + ADP + 1-9,12-octadecadienoyl-2-9-octadecenoyl-sn-glycerol-3-phosphate | cytosol | 2.7.1.107 | G_Thaps3a_23268 or G_Thaps3a_1113 | -
PAPA_OLE_LNA_c: Phosphatidate phosphatase(18:1(9Z)/18:2(9Z,12Z)) | H2O + 1-9-octadecenoyl-2-9,12-octadecadienoyl-sn-glycerol-3-phosphate -> Phosphate + 1,2-Diacyl-sn-glycerol(18:1(9Z)/18:2(9Z,12Z)) | cytosol | 3.1.3.4 | G_Thaps3a_2119 or G_Thaps3a_261451 | -
DAGK_OLE_LNA_c: Diacylglycerol kinase(18:1(9Z)/18:2(9Z,12Z)) | ATP + 1,2-Diacyl-sn-glycerol(18:1(9Z)/18:2(9Z,12Z)) -> H+ + ADP + 1-9-octadecenoyl-2-9,12-octadecadienoyl-sn-glycerol-3-phosphate | cytosol | 2.7.1.107 | G_Thaps3a_23268 or G_Thaps3a_1113 | -
PAPA_LNA_EPA_c: Phosphatidate phosphatase(18:2(9Z,12Z)/20:5(5Z,8Z,11Z,14Z,17Z)) | H2O + 1-9,12-octadecadienoyl-2-5,8,11,14,17-eicosapentaenoyl-sn-glycerol-3-phosphate -> Phosphate + 1,2-Diacyl-sn-glycerol(18:2(9Z,12Z)/20:5(5Z,8Z,11Z,14Z,17Z)) | cytosol | 3.1.3.4 | G_Thaps3a_2119 or G_Thaps3a_261451 | -
DAGK_LNA_EPA_c: Diacylglycerol kinase(18:2(9Z,12Z)/20:5(5Z,8Z,11Z,14Z,17Z)) | ATP + 1,2-Diacyl-sn-glycerol(18:2(9Z,12Z)/20:5(5Z,8Z,11Z,14Z,17Z)) -> H+ + ADP + 1-9,12-octadecadienoyl-2-5,8,11,14,17-eicosapentaenoyl-sn-glycerol-3-phosphate | cytosol | 2.7.1.107 | G_Thaps3a_23268 or G_Thaps3a_1113 | -
CDPDAGS_LNA_EPA_c: CDP-diacylglycerol synthase(18:2(9Z,12Z)/20:5(5Z,8Z,11Z,14Z,17Z)) | H+ + CTP + 1-9,12-octadecadienoyl-2-5,8,11,14,17-eicosapentaenoyl-sn-glycerol-3-phosphate -> Diphosphate + CDP-1,2-diacyl-sn-glycerol(18:2(9Z,12Z)/20:5(5Z,8Z,11Z,14Z,17Z)) | cytosol | 2.7.7.41 | G_Thaps3a_25661 | -
CDIPT_LNA_EPA_c: CDP-diacylglycerol: myo-inositol 3-phosphatidyl transferase (18:2(9Z,12Z)/20:5(5Z,8Z,11Z,14Z,17Z)) | myo-Inositol + CDP-1,2-diacyl-sn-glycerol(18:2(9Z,12Z)/20:5(5Z,8Z,11Z,14Z,17Z)) -> H+ + CMP + phosphatidylinositol(18:2(9Z,12Z)/20:5(5Z,8Z,11Z,14Z,17Z)) | cytosol | 2.7.8.11 | G_Thaps3a_255561 or G_Thaps3a_258570 | -
PAPA_LNA_DHA_c: Phosphatidate phosphatase(18:2(9Z,12Z)/22:6(4Z,7Z,10Z,13Z,16Z,19Z)) | H2O + 1-9,12-octadecadienoyl-2-4,7,10,13,16,19-docosahexaenoyl-sn-glycerol-3-phosphate -> Phosphate + 1,2-Diacyl-sn-glycerol(18:2(9Z,12Z)/22:6(4Z,7Z,10Z,13Z,16Z,19Z)) | cytosol | 3.1.3.4 | G_Thaps3a_2119 or G_Thaps3a_261451 | -
DAGK_LNA_DHA_c: Diacylglycerol kinase(18:2(9Z,12Z)/22:6(4Z,7Z,10Z,13Z,16Z,19Z)) | ATP + 1,2-Diacyl-sn-glycerol(18:2(9Z,12Z)/22:6(4Z,7Z,10Z,13Z,16Z,19Z)) -> H+ + ADP + 1-9,12-octadecadienoyl-2-4,7,10,13,16,19-docosahexaenoyl-sn-glycerol-3-phosphate | cytosol | 2.7.1.107 | G_Thaps3a_23268 or G_Thaps3a_1113 | -
PAPA_EPA_LNA_c: Phosphatidate phosphatase(20:5(5Z,8Z,11Z,14Z,17Z)/18:2(9Z,12Z)) | H2O + 1-5,8,11,14,17-eicosapentaenoyl-2-9,12-octadecadienoyl-sn-glycerol-3-phosphate -> Phosphate + 1,2-Diacyl-sn-glycerol(20:5(5Z,8Z,11Z,14Z,17Z)/18:2(9Z,12Z)) | cytosol | 3.1.3.4 | G_Thaps3a_2119 or G_Thaps3a_261451 | -
DAGK_EPA_LNA_c: Diacylglycerol kinase(20:5(5Z,8Z,11Z,14Z,17Z)/18:2(9Z,12Z)) | ATP + 1,2-Diacyl-sn-glycerol(20:5(5Z,8Z,11Z,14Z,17Z)/18:2(9Z,12Z)) -> H+ + ADP + 1-5,8,11,14,17-eicosapentaenoyl-2-9,12-octadecadienoyl-sn-glycerol-3-phosphate | cytosol | 2.7.1.107 | G_Thaps3a_23268 or G_Thaps3a_1113 | -
CDPDAGS_EPA_LNA_c: CDP-diacylglycerol synthase(20:5(5Z,8Z,11Z,14Z,17Z)/18:2(9Z,12Z)) | H+ + CTP + 1-5,8,11,14,17-eicosapentaenoyl-2-9,12-octadecadienoyl-sn-glycerol-3-phosphate -> Diphosphate + CDP-1,2-diacyl-sn-glycerol(20:5(5Z,8Z,11Z,14Z,17Z)/18:2(9Z,12Z)) | cytosol | 2.7.7.41 | G_Thaps3a_25661 | -
CDIPT_EPA_LNA_c: CDP-diacylglycerol: myo-inositol 3-phosphatidyl transferase (20:5(5Z,8Z,11Z,14Z,17Z)/18:2(9Z,12Z)) | myo-Inositol + CDP-1,2-diacyl-sn-glycerol(20:5(5Z,8Z,11Z,14Z,17Z)/18:2(9Z,12Z)) -> H+ + CMP + phosphatidylinositol(20:5(5Z,8Z,11Z,14Z,17Z)/18:2(9Z,12Z)) | cytosol | 2.7.8.11 | G_Thaps3a_255561 or G_Thaps3a_258570 | -
PAPA_DHA_LNA_c: Phosphatidate phosphatase(22:6(4Z,7Z,10Z,13Z,16Z,19Z)/18:2(9Z,12Z)) | H2O + 1-4,7,10,13,16,19-docosahexaenoyl-2-9,12-octadecadienoyl-sn-glycerol-3-phosphate -> Phosphate + 1,2-Diacyl-sn-glycerol(22:6(4Z,7Z,10Z,13Z,16Z,19Z)/18:2(9Z,12Z)) | cytosol | 3.1.3.4 | G_Thaps3a_2119 or G_Thaps3a_261451 | -
DAGK_DHA_LNA_c: Diacylglycerol kinase(22:6(4Z,7Z,10Z,13Z,16Z,19Z)/18:2(9Z,12Z)) | ATP + 1,2-Diacyl-sn-glycerol(22:6(4Z,7Z,10Z,13Z,16Z,19Z)/18:2(9Z,12Z)) -> H+ + ADP + 1-4,7,10,13,16,19-docosahexaenoyl-2-9,12-octadecadienoyl-sn-glycerol-3-phosphate | cytosol | 2.7.1.107 | G_Thaps3a_23268 or G_Thaps3a_1113 | -
PAPA_MYRS_GLNA_c: Phosphatidate phosphatase(14:0/18:3(6Z,9Z,12Z)) | H2O + 1-tetradecanoyl-2-6,9,12-octadecatrienoyl-sn-glycerol-3-phosphate -> Phosphate + 1,2-Diacyl-sn-glycerol(14:0/18:3(6Z,9Z,12Z)) | cytosol | 3.1.3.4 | G_Thaps3a_2119 or G_Thaps3a_261451 | -
DAGK_MYRS_GLNA_c: Diacylglycerol kinase(14:0/18:3(6Z,9Z,12Z)) | ATP + 1,2-Diacyl-sn-glycerol(14:0/18:3(6Z,9Z,12Z)) -> H+ + ADP + 1-tetradecanoyl-2-6,9,12-octadecatrienoyl-sn-glycerol-3-phosphate | cytosol | 2.7.1.107 | G_Thaps3a_23268 or G_Thaps3a_1113 | -
PAPA_PALM_GLNA_c: Phosphatidate phosphatase(16:0/18:3(6Z,9Z,12Z)) | H2O + 1-hexadecanoyl-2-6,9,12-octadecatrienoyl-sn-glycerol-3-phosphate -> Phosphate + 1,2-Diacyl-sn-glycerol(16:0/18:3(6Z,9Z,12Z)) | cytosol | 3.1.3.4 | G_Thaps3a_2119 or G_Thaps3a_261451 | -
DAGK_PALM_GLNA_c: Diacylglycerol kinase(16:0/18:3(6Z,9Z,12Z)) | ATP + 1,2-Diacyl-sn-glycerol(16:0/18:3(6Z,9Z,12Z)) -> H+ + ADP + 1-hexadecanoyl-2-6,9,12-octadecatrienoyl-sn-glycerol-3-phosphate | cytosol | 2.7.1.107 | G_Thaps3a_23268 or G_Thaps3a_1113 | -
PAPA_HDE_GLNA_c: Phosphatidate phosphatase(16:1(9Z)/18:3(6Z,9Z,12Z)) | H2O + 1-9-hexadecenoyl-2-6,9,12-octadecatrienoyl-sn-glycerol-3-phosphate -> Phosphate + 1,2-Diacyl-sn-glycerol(16:1(9Z)/18:3(6Z,9Z,12Z)) | cytosol | 3.1.3.4 | G_Thaps3a_2119 or G_Thaps3a_261451 | -
DAGK_HDE_GLNA_c: Diacylglycerol kinase(16:1(9Z)/18:3(6Z,9Z,12Z)) | ATP + 1,2-Diacyl-sn-glycerol(16:1(9Z)/18:3(6Z,9Z,12Z)) -> H+ + ADP + 1-9-hexadecenoyl-2-6,9,12-octadecatrienoyl-sn-glycerol-3-phosphate | cytosol | 2.7.1.107 | G_Thaps3a_23268 or G_Thaps3a_1113 | -
PAPA_STC_GLNA_c: Phosphatidate phosphatase(18:0/18:3(6Z,9Z,12Z)) | H2O + 1-octadecanoyl-2-6,9,12-octadecatrienoyl-sn-glycerol-3-phosphate -> Phosphate + 1,2-Diacyl-sn-glycerol(18:0/18:3(6Z,9Z,12Z)) | cytosol | 3.1.3.4 | G_Thaps3a_2119 or G_Thaps3a_261451 | -
DAGK_STC_GLNA_c: Diacylglycerol kinase(18:0/18:3(6Z,9Z,12Z)) | ATP + 1,2-Diacyl-sn-glycerol(18:0/18:3(6Z,9Z,12Z)) -> H+ + ADP + 1-octadecanoyl-2-6,9,12-octadecatrienoyl-sn-glycerol-3-phosphate | cytosol | 2.7.1.107 | G_Thaps3a_23268 or G_Thaps3a_1113 | -
PAPA_LNA_GLNA_c: Phosphatidate phosphatase(18:2(9Z,12Z)/18:3(6Z,9Z,12Z)) | H2O + 1-9,12-octadecadienoyl-2-6,9,12-octadecatrienoyl-sn-glycerol-3-phosphate -> Phosphate + 1,2-Diacyl-sn-glycerol(18:2(9Z,12Z)/18:3(6Z,9Z,12Z)) | cytosol | 3.1.3.4 | G_Thaps3a_2119 or G_Thaps3a_261451 | -
DAGK_LNA_GLNA_c: Diacylglycerol kinase(18:2(9Z,12Z)/18:3(6Z,9Z,12Z)) | ATP + 1,2-Diacyl-sn-glycerol(18:2(9Z,12Z)/18:3(6Z,9Z,12Z)) -> H+ + ADP + 1-9,12-octadecadienoyl-2-6,9,12-octadecatrienoyl-sn-glycerol-3-phosphate | cytosol | 2.7.1.107 | G_Thaps3a_23268 or G_Thaps3a_1113 | -
PAPA_OLE_GLNA_c: Phosphatidate phosphatase(18:1(9Z)/18:3(6Z,9Z,12Z)) | H2O + 1-9-octadecenoyl-2-6,9,12-octadecatrienoyl-sn-glycerol-3-phosphate -> Phosphate + 1,2-Diacyl-sn-glycerol(18:1(9Z)/18:3(6Z,9Z,12Z)) | cytosol | 3.1.3.4 | G_Thaps3a_2119 or G_Thaps3a_261451 | -
DAGK_OLE_GLNA_c: Diacylglycerol kinase(18:1(9Z)/18:3(6Z,9Z,12Z)) | ATP + 1,2-Diacyl-sn-glycerol(18:1(9Z)/18:3(6Z,9Z,12Z)) -> H+ + ADP + 1-9-octadecenoyl-2-6,9,12-octadecatrienoyl-sn-glycerol-3-phosphate | cytosol | 2.7.1.107 | G_Thaps3a_23268 or G_Thaps3a_1113 | -
PAPA_EPA_GLNA_c: Phosphatidate phosphatase(20:5(5Z,8Z,11Z,14Z,17Z)/18:3(6Z,9Z,12Z)) | H2O + 1-5,8,11,14,17-eicosapentaenoyl-2-6,9,12-octadecatrienoyl-sn-glycerol-3-phosphate -> Phosphate + 1,2-Diacyl-sn-glycerol(20:5(5Z,8Z,11Z,14Z,17Z)/18:3(6Z,9Z,12Z)) | cytosol | 3.1.3.4 | G_Thaps3a_2119 or G_Thaps3a_261451 | -
DAGK_EPA_GLNA_c: Diacylglycerol kinase(20:5(5Z,8Z,11Z,14Z,17Z)/18:3(6Z,9Z,12Z)) | ATP + 1,2-Diacyl-sn-glycerol(20:5(5Z,8Z,11Z,14Z,17Z)/18:3(6Z,9Z,12Z)) -> H+ + ADP + 1-5,8,11,14,17-eicosapentaenoyl-2-6,9,12-octadecatrienoyl-sn-glycerol-3-phosphate | cytosol | 2.7.1.107 | G_Thaps3a_23268 or G_Thaps3a_1113 | -
PAPA_DHA_GLNA_c: Phosphatidate phosphatase(22:6(4Z,7Z,10Z,13Z,16Z,19Z)/18:3(6Z,9Z,12Z)) | H2O + 1-4,7,10,13,16,19-docosahexaenoyl-2-6,9,12-octadecatrienoyl-sn-glycerol-3-phosphate -> Phosphate + 1,2-Diacyl-sn-glycerol(22:6(4Z,7Z,10Z,13Z,16Z,19Z)/18:3(6Z,9Z,12Z)) | cytosol | 3.1.3.4 | G_Thaps3a_2119 or G_Thaps3a_261451 | -
DAGK_DHA_GLNA_c: Diacylglycerol kinase(22:6(4Z,7Z,10Z,13Z,16Z,19Z)/18:3(6Z,9Z,12Z)) | ATP + 1,2-Diacyl-sn-glycerol(22:6(4Z,7Z,10Z,13Z,16Z,19Z)/18:3(6Z,9Z,12Z)) -> H+ + ADP + 1-4,7,10,13,16,19-docosahexaenoyl-2-6,9,12-octadecatrienoyl-sn-glycerol-3-phosphate | cytosol | 2.7.1.107 | G_Thaps3a_23268 or G_Thaps3a_1113 | -
PAPA_MYRS_ALNA_c: Phosphatidate phosphatase(14:0/18:3(9Z,12Z,15Z)) | H2O + 1-tetradecanoyl-2-9,12,15-octadecatrienoyl-sn-glycerol-3-phosphate -> Phosphate + 1,2-Diacyl-sn-glycerol(14:0/18:3(9Z,12Z,15Z)) | cytosol | 3.1.3.4 | G_Thaps3a_2119 or G_Thaps3a_261451 | -
DAGK_MYRS_ALNA_c: Diacylglycerol kinase(14:0/18:3(9Z,12Z,15Z)) | ATP + 1,2-Diacyl-sn-glycerol(14:0/18:3(9Z,12Z,15Z)) -> H+ + ADP + 1-tetradecanoyl-2-9,12,15-octadecatrienoyl-sn-glycerol-3-phosphate | cytosol | 2.7.1.107 | G_Thaps3a_23268 or G_Thaps3a_1113 | -
PAPA_PALM_ALNA_c: Phosphatidate phosphatase(16:0/18:3(9Z,12Z,15Z)) | H2O + 1-hexadecanoyl-2-9,12,15-octadecatrienoyl-sn-glycerol-3-phosphate -> Phosphate + 1,2-Diacyl-sn-glycerol(16:0/18:3(9Z,12Z,15Z)) | cytosol | 3.1.3.4 | G_Thaps3a_2119 or G_Thaps3a_261451 | -
DAGK_PALM_ALNA_c: Diacylglycerol kinase(16:0/18:3(9Z,12Z,15Z)) | ATP + 1,2-Diacyl-sn-glycerol(16:0/18:3(9Z,12Z,15Z)) -> H+ + ADP + 1-hexadecanoyl-2-9,12,15-octadecatrienoyl-sn-glycerol-3-phosphate | cytosol | 2.7.1.107 | G_Thaps3a_23268 or G_Thaps3a_1113 | -
PAPA_HDE_ALNA_c: Phosphatidate phosphatase(16:1(9Z)/18:3(9Z,12Z,15Z)) | H2O + 1-9-hexadecenoyl-2-9,12,15-octadecatrienoyl-sn-glycerol-3-phosphate -> Phosphate + 1,2-Diacyl-sn-glycerol(16:1(9Z)/18:3(9Z,12Z,15Z)) | cytosol | 3.1.3.4 | G_Thaps3a_2119 or G_Thaps3a_261451 | -
DAGK_HDE_ALNA_c: Diacylglycerol kinase(16:1(9Z)/18:3(9Z,12Z,15Z)) | ATP + 1,2-Diacyl-sn-glycerol(16:1(9Z)/18:3(9Z,12Z,15Z)) -> H+ + ADP + 1-9-hexadecenoyl-2-9,12,15-octadecatrienoyl-sn-glycerol-3-phosphate | cytosol | 2.7.1.107 | G_Thaps3a_23268 or G_Thaps3a_1113 | -
PAPA_STC_ALNA_c: Phosphatidate phosphatase(18:0/18:3(9Z,12Z,15Z)) | H2O + 1-octadecanoyl-2-9,12,15-octadecatrienoyl-sn-glycerol-3-phosphate -> Phosphate + 1,2-Diacyl-sn-glycerol(18:0/18:3(9Z,12Z,15Z)) | cytosol | 3.1.3.4 | G_Thaps3a_2119 or G_Thaps3a_261451 | -
DAGK_STC_ALNA_c: Diacylglycerol kinase(18:0/18:3(9Z,12Z,15Z)) | ATP + 1,2-Diacyl-sn-glycerol(18:0/18:3(9Z,12Z,15Z)) -> H+ + ADP + 1-octadecanoyl-2-9,12,15-octadecatrienoyl-sn-glycerol-3-phosphate | cytosol | 2.7.1.107 | G_Thaps3a_23268 or G_Thaps3a_1113 | -
PAPA_LNA_ALNA_c: Phosphatidate phosphatase(18:2(9Z,12Z)/18:3(9Z,12Z,15Z)) | H2O + 1-9,12-octadecadienoyl-2-9,12,15-octadecatrienoyl-sn-glycerol-3-phosphate -> Phosphate + 1,2-Diacyl-sn-glycerol(18:2(9Z,12Z)/18:3(9Z,12Z,15Z)) | cytosol | 3.1.3.4 | G_Thaps3a_2119 or G_Thaps3a_261451 | -
DAGK_LNA_ALNA_c: Diacylglycerol kinase(18:2(9Z,12Z)/18:3(9Z,12Z,15Z)) | ATP + 1,2-Diacyl-sn-glycerol(18:2(9Z,12Z)/18:3(9Z,12Z,15Z)) -> H+ + ADP + 1-9,12-octadecadienoyl-2-9,12,15-octadecatrienoyl-sn-glycerol-3-phosphate | cytosol | 2.7.1.107 | G_Thaps3a_23268 or G_Thaps3a_1113 | -
PAPA_OLE_ALNA_c: Phosphatidate phosphatase(18:1(9Z)/18:3(9Z,12Z,15Z)) | H2O + 1-9-octadecenoyl-2-9,12,15-octadecatrienoyl-sn-glycerol-3-phosphate -> Phosphate + 1,2-Diacyl-sn-glycerol(18:1(9Z)/18:3(9Z,12Z,15Z)) | cytosol | 3.1.3.4 | G_Thaps3a_2119 or G_Thaps3a_261451 | -
DAGK_OLE_ALNA_c: Diacylglycerol kinase(18:1(9Z)/18:3(9Z,12Z,15Z)) | ATP + 1,2-Diacyl-sn-glycerol(18:1(9Z)/18:3(9Z,12Z,15Z)) -> H+ + ADP + 1-9-octadecenoyl-2-9,12,15-octadecatrienoyl-sn-glycerol-3-phosphate | cytosol | 2.7.1.107 | G_Thaps3a_23268 or G_Thaps3a_1113 | -
PAPA_EPA_ALNA_c: Phosphatidate phosphatase(20:5(5Z,8Z,11Z,14Z,17Z)/18:3(9Z,12Z,15Z)) | H2O + 1-5,8,11,14,17-eicosapentaenoyl-2-9,12,15-octadecatrienoyl-sn-glycerol-3-phosphate -> Phosphate + 1,2-Diacyl-sn-glycerol(20:5(5Z,8Z,11Z,14Z,17Z)/18:3(9Z,12Z,15Z)) | cytosol | 3.1.3.4 | G_Thaps3a_2119 or G_Thaps3a_261451 | -